Methionine Metabolism in Achromobacter xylosoxidans
Subsystem of Achromobacter xylosoxidans GCA_022488515.1 (cristalzucsd/Achromobacter_xylosoxidans), a genome-scale metabolic model of Achromobacter xylosoxidans. It holds 18 reactions and 20 genes.
The model file names no subsystems; reactions are grouped by the subsystem or pathway that their identifiers have in BiGG, VMH, KEGG or MetaCyc, so a group may be only a fragment of its pathway.

1. Homoserine O-succinyltransferase, EC 2.3.1.46
   L-Homoserine + Succinyl-CoA => O-Succinyl-L-homoserine + CoA  (cytoplasm)

2. O-succinylhomoserine lyase (L-cysteine), EC 2.5.1.48
   L-Cysteine + O-Succinyl-L-homoserine => H+ + L-Cystathionine + Succinate  (cytoplasm)
   Genes: G_MCH4572999__46__1

3. Cystathionine b-lyase, EC 4.4.1.8
   L-Cystathionine + H2O => Ammonium + Pyruvate + L-Homocysteine  (cytoplasm)
   Genes: G_MCH4575568__46__1 or G_MCH4572099__46__1 or G_MCH4572825__46__1 or G_MCH4575233__46__1

4. Methionine synthase, EC 2.1.1.13
   5-Methyltetrahydrofolate + L-Homocysteine => H+ + L-Methionine + 5,6,7,8-Tetrahydrofolate  (cytoplasm)
   Genes: G_MCH4576148__46__1 or G_MCH4576878__46__1 or G_MCH4574238__46__1 or G_MCH4575659__46__1

5. Methionine adenosyltransferase, EC 2.5.1.6
   L-Methionine + ATP + H2O => Phosphate + S-Adenosyl-L-methionine + Diphosphate  (cytoplasm)
   Genes: G_MCH4573800__46__1

6. Homocysteine S-methyltransferase, EC 2.1.1.10
   S-Adenosyl-L-methionine + L-Homocysteine => H+ + L-Methionine + S-Adenosyl-L-homocysteine  (cytoplasm)
   Genes: G_MCH4575501__46__1

7. S-adenosylhomocysteine nucleosidase, EC 3.2.2.9
   S-Adenosyl-L-homocysteine + H2O => S-Ribosyl-L-homocysteine + Adenine  (cytoplasm)

8. S-ribosylhomocysteine cleavage enzyme, EC 4.4.1.21
   S-Ribosyl-L-homocysteine => 4,5-dihydroxy-2,3-pentanedione + L-Homocysteine  (cytoplasm)

9. Autoinducer-2 kinase
   4,5-dihydroxy-2,3-pentanedione + ATP => H+ + ADP + (4S)-4-hydroxy-5-phosphonooxypentane-2,3-dione  (cytoplasm)
   Genes: G_MCH4574202__46__1

10. Phospho-AI-2 isomerase
   (4S)-4-hydroxy-5-phosphonooxypentane-2,3-dione => 3-hydroxy-5-phosphonooxypentane-2,4-dione  (cytoplasm)

11. 3-hydroxy-2,4-pentadione 5-phosphate thiolase
   3-hydroxy-5-phosphonooxypentane-2,4-dione + CoA => Dihydroxyacetone phosphate + Acetyl-CoA  (cytoplasm)

12. L-amino acid N-acyltransferase
   Acetyl-CoA + L-Methionine <=> H+ + N-Acetylmethionine + CoA  (cytoplasm)
   Genes: G_MCH4575375__46__1

13. 4,5-dihydroxy-2,3-pentanedione cyclization (spontaneous)
   4,5-dihydroxy-2,3-pentanedione => (2R,4S)-2-methyl-2,4-dihydroxydihydrofuran-3-one  (cytoplasm)
   Genes: none (spontaneous)

14. (2R,4S)-2-methyl-2,3,3,4-tetrahydroxytetrahydrofuran synthesis (spontaneous)
   (2R,4S)-2-methyl-2,4-dihydroxydihydrofuran-3-one + H2O => (2R,4S)-2-methyl-2,3,3,4-tetrahydroxytetrahydrofuran  (cytoplasm)
   Genes: none (spontaneous)

15. Methionine oxidation 2 (spontaneous)
   L-Methionine + Hydrogen peroxide => H2O + L-methionine-R-sulfoxide  (cytoplasm)
   Genes: G_MCH4572458__46__1 or G_MCH4576153__46__1

16. L-methionine-R-sulfoxide reductase, EC 1.8.4.14
   Reduced thioredoxin + L-methionine-R-sulfoxide => L-Methionine + Oxidized thioredoxin + H2O  (cytoplasm)
   Genes: G_MCH4575429__46__1 or G_MCH4575726__46__1 or (G_MCH4575429__46__1 and G_MCH4575726__46__1) or G_MCH4572451__46__1 or G_MCH4576463__46__1

17. Methionine oxidation (spontaneous)
   L-Methionine + Hydrogen peroxide => H2O + L-Methionine Sulfoxide  (cytoplasm)
   Genes: G_MCH4572418__46__1

18. L-methionine-S-oxide reductase, EC 1.8.4.14, 1.8.4.13
   Reduced thioredoxin + L-Methionine Sulfoxide => L-Methionine + Oxidized thioredoxin + H2O  (cytoplasm)
   Genes: G_MCH4575429__46__1 or G_MCH4575726__46__1 or (G_MCH4575429__46__1 and G_MCH4575726__46__1) or G_MCH4572451__46__1 or G_MCH4576463__46__1